One subsystem of Model Exported from COBRA Toolbox (CarolinSchulte/bacteroid-metabolism), a genome-scale metabolic model of an organism or community that the file does not name: 4 reactions and 4 genes.

reaction | equation | compartment | EC | gene rule | PMID
5-10-methylenetetrahydrofolate oxidoreductase | NADP + 5-10-Methylenetetrahydrofolate <=> NADPH + 5-10-Methenyltetrahydrofolate | cytosol_0 | 1.5.1.5 | RL_RS03895 | -
5,10-Methenyltetrahydrofolate 5-hydrolase(decyclizing) | H2O + 5-10-Methenyltetrahydrofolate <=> H+ + 10-Formyltetrahydrofolate | cytosol_0 | 3.5.4.9 | RL_RS03895 | -
10-Formyltetrahydrofolate amidohydrolase | H2O + 10-Formyltetrahydrofolate => Formate + H+ + Tetrahydrofolate | cytosol_0 | 3.5.1.10 | RL_RS01225 and RL_RS32550 | -
Formate:tetrahydrofolate ligase (ADP-forming) | ATP + Formate + Tetrahydrofolate <=> ADP + Phosphate + 10-Formyltetrahydrofolate | cytosol_0 | 6.3.4.3 | RL_RS18150 | -

Genes: RL_RS03895, RL_RS01225, RL_RS32550, RL_RS18150

Subsystem: Co-factor metabolism